One subsystem of EMBL GEMs Johnsonella ignava ATCC 51276, a genome-scale metabolic model of Johnsonella ignava ATCC 51276: 3 reactions and 2 genes.
The model file names no subsystems; reactions are grouped by the subsystem or pathway that their identifiers have in BiGG, VMH, KEGG or MetaCyc, so a group may be only a fragment of its pathway.

- Crotonoyl-CoA + H+ + Nicotinamide adenine dinucleotide - reduced → Butanoyl-CoA + Nicotinamide adenine dinucleotide in the cytosol. Acyl-CoA dehydrogenase (butanoyl-CoA) (EC 1.3.99.2), encoded by WP_005539169.1.
- H+ + Trans-Hex-2-enoyl-CoA + Nicotinamide adenine dinucleotide - reduced → Hexanoyl-CoA (n-C6:0CoA) + Nicotinamide adenine dinucleotide in the cytosol. Acyl-CoA dehydrogenase (hexanoyl-CoA) (EC 1.3.1.44), encoded by WP_005539169.1.
- ATP + Coenzyme A + Tetradecanoate (n-C14:0) → AMP + Diphosphate + Tetradecanoyl-CoA (n-C14:0CoA) in the cytosol. Fatty acid  CoA ligase  tetradecanoate, encoded by WP_005539170.1.

Subsystem: Fatty Acid Degradation